One subsystem of iCN718 strain model 1096996.4, a genome-scale metabolic model of Acinetobacter baumannii strain 1096996.4: 3 reactions and 1 gene.

1. L-alanine transport via ABC system
   L-Alanine [extracellular space] + ATP C10H12N5O13P3 [cytosol] + H2O [cytosol] -> ADP C10H12N5O10P2 [cytosol] + L-Alanine [cytosol] + H+ [cytosol] + Phosphate [cytosol]

2. L alanine reversible transport via proton symport
   L-Alanine [extracellular space] + H+ [extracellular space] -> L-Alanine [cytosol] + H+ [cytosol]

3. Alanine-Sodium symporter
   L-Alanine [extracellular space] + Sodium [extracellular space] -> L-Alanine [cytosol] + Sodium [cytosol]
   Genes: ABAYE0689

Subsystem: ALA transport